Pathway: Novobiocin biosynthesis - Desulfuromonas sp. AOP6
KEGG pathway dep00401
Organism: Desulfuromonas sp. AOP6 (Prokaryotes > Bacteria > Thermodesulfobacteriota > Desulfuromonas)
Derived from the reference map by orthology, which does not show that the pathway is active here.
Class: Metabolism > Biosynthesis of other secondary metabolites

Reactions
  L-Tyrosine <=> 3-(4-Hydroxyphenyl)pyruvate. L-Tyrosine + 2-Oxoglutarate <=> 3-(4-Hydroxyphenyl)pyruvate + L-Glutamate (R00734, EC 2.6.1.1, 2.6.1.9). Catalysed by histidinol-phosphate aminotransferase: hisC (AOP6_0164); aspartate aminotransferase: AOP6_1417.
  Prephenate => 3-(4-Hydroxyphenyl)pyruvate. Prephenate + NAD+ <=> 3-(4-Hydroxyphenyl)pyruvate + CO2 + NADH + H+ (R01728, EC 1.3.1.12). Catalysed by prephenate dehydrogenase: tyrA (AOP6_1419).
